# Cardiolipin Biosynthesis CL(14:0/i-18:0/18:2(9Z,11Z)/i-20:0) (SMP0203991)

Organism: Homo sapiens
Category: Metabolite Pathway / Metabolic

## Summary
Cardiolipin (CL) is an important component of the inner mitochondrial membrane where it constitutes about 20% of the total lipid composition. It is essential for the optimal function of numerous enzymes that are involved in mitochondrial energy metabolism (Wikipedia). Cardiolipin biosynthesis occurs mainly in the mitochondria, but there also exists an alternative synthesis route for CDP-diacylglycerol that takes place in the endoplasmic reticulum. This second route may supplement this pathway. All membrane-localized enzymes are coloured dark green in the image. First, dihydroxyacetone phosphate (or glycerone phosphate) from glycolysis is used by the cytosolic enzyme glycerol-3-phosphate dehydrogenase [NAD(+)] to synthesize sn-glycerol 3-phosphate. Second, the mitochondrial outer membrane enzyme glycerol-3-phosphate acyltransferase esterifies an acyl-group to the sn-1 position of sn-glycerol 3-phosphate to form 1-acyl-sn-glycerol 3-phosphate (lysophosphatidic acid or LPA). Third, the enzyme 1-acyl-sn-glycerol-3-phosphate acyltransferase converts LPA into phosphatidic acid (PA or 1,2-diacyl-sn-glycerol 3-phosphate) by esterifying an acyl-group to the sn-2 position of the glycerol backbone. PA is then transferred to the inner mitochondrial membrane to continue cardiolipin synthesis. Fourth, magnesium-dependent phosphatidate cytidylyltransferase catalyzes the conversion of PA into CDP-diacylglycerol. Fifth, CDP-diacylglycerol--glycerol-3-phosphate 3-phosphatidyltransferase synthesizes phosphatidylglycerophosphate (PGP). Sixth, phosphatidylglycerophosphatase and protein-tyrosine phosphatase dephosphorylates PGP to form phosphatidylglycerol (PG). Last, cardiolipin synthase catalyzes the synthesis of cardiolipin by transferring a phosphatidyl group from a second CDP-diacylglycerol to PG. It requires a divalent metal cation cofactor.

## Reactions among these elements
1. Dihydroxyacetone phosphate + NADH => Glycerol 3-phosphate + NAD; catalyst: Glycerol-3-phosphate dehydrogenase [NAD(+)], cytoplasmic (GPD1)
2. Tetradecanoyl-CoA  + Glycerol 3-phosphate => Coenzyme A + LysoPA(14:0/0:0); catalyst: Glycerol-3-phosphate acyltransferase (GPAM), glycerol-3-phosphate acyltransferase

## Proteins
Glycerol-3-phosphate dehydrogenase [NAD(+)], cytoplasmic (GPD1, P21695); 1-Acyl-sn-glycerol-3-phosphate acyltransferase epsilon (AGPAT5, Q9NUQ2); Phosphatidate cytidylyltransferase 2 (CDS2, O95674); CDP-diacylglycerol--glycerol-3-phosphate 3-phosphatidyltransferase, mitochondrial (PGS1, Q32NB8); Phosphatidylglycerophosphatase and protein-tyrosine phosphatase 1 (PTPMT1, Q8WUK0); Cardiolipin synthase (CRLS1, Q9UJA2); Glycerol-3-phosphate acyltransferase

## Genes in the diagram
GPAM

## Metabolites
CDP-DG(18:2(9Z,11Z)/i-20:0); Coenzyme A; Cytidine monophosphate; Cytidine triphosphate; Dihydroxyacetone phosphate; Glycerol 3-phosphate; Hydrogen Ion; Isooctadecanoyl-CoA; LysoPA(14:0/0:0); NAD; NADH; PG(16:0/16:0); Phosphate; Pyrophosphate; Tetradecanoyl-CoA ; Water

## References
PMID 16678169, PMID 21173190, PMID 22409430, PMID 18238778, PMID 24549054, PMID 7772607, PMID 14702039, PMID 17974005